Polycyclic aromatic hydrocarbon degradation in Lactobacillus delbrueckii subsp. bulgaricus (strain ATCC BAA-365)
Subsystem of Path2Models BMID000000141606, a genome-scale metabolic model of Lactobacillus delbrueckii subsp. bulgaricus (strain ATCC BAA-365). It holds 3 reactions and 2 genes.
The model assigns no subsystems; reactions are grouped by the KEGG pathway of their KEGG reaction, so a group may be only a fragment of its pathway. Arrows are two-way because the pipeline did not curate directions.

reaction | equation | compartment | EC | gene rule | PMID
R05657 | 1-phenanthrol + CH3-R <-> L-argininium(1+) + 1-methoxyphenanthrene | intracellular | 2.1.1.- | LBUL_0501 or LBUL_0842 | -
R09180 | CH3-R + 1-Hydroxy-6-methoxypyrene <-> 1,6-Dimethoxypyrene + L-argininium(1+) | intracellular | 2.1.1.- | LBUL_0501 or LBUL_0842 | -
R09177 | H(+) + S-adenosyl-L-homocysteine + 1-Methoxypyrene <-> S-adenosyl-L-methionine + 1-Hydroxypyrene | intracellular | 2.1.1.- | LBUL_0501 or LBUL_0842 | -

Genes: LBUL_0501, LBUL_0842